Gut microbiome atlas model msp_1276: Alanine, aspartate and glutamate metabolism
Organism: Succinatimonas hippei (metagenomic species pangenome msp_1276)
12 reactions.
The model file names no subsystems; reactions are grouped by the subsystem or pathway that their identifiers have in BiGG, VMH, KEGG or MetaCyc, so a group may be only a fragment of its pathway.

reaction | equation | compartment | EC | gene rule | PMID
L-Glutamate:NADP+ oxidoreductase (deaminating) | NADPH + NH3 + 2-Oxoglutarate + H+ → H2O + NADP + L-Glutamate | cytosol | 1.4.1.3, 1.4.1.4 | - | -
L-Glutamate:ammonia ligase (ADP-forming) | ATP + NH3 + L-Glutamate → ADP + Phosphate + L-Glutamine + H+ | cytosol | 6.3.1.2 | - | -
L-Glutamate:NADP+ oxidoreductase (transaminating) | NADPH + 2-Oxoglutarate + L-Glutamine + H+ → NADP + 2 L-Glutamate | cytosol | 1.4.1.13 | - | -
L-Alanine:2-oxoglutarate aminotransferase | 2-Oxoglutarate + L-Alanine ⇌ Pyruvate + L-Glutamate | cytosol | 2.6.1.2 | - | -
L-Aspartate:2-oxoglutarate aminotransferase | 2-Oxoglutarate + L-Aspartate ⇌ L-Glutamate + Oxaloacetate | cytosol | 2.6.1.1 | - | -
4-Aminobutanoate:2-oxoglutarate aminotransferase | 2-Oxoglutarate + GABA ⇌ L-Glutamate + 4-Oxobutanoate | cytosol | 2.6.1.19 | - | -
L-Glutamine amidohydrolase | H2O + L-Glutamine → NH3 + L-Glutamate | cytosol | 3.5.1.2, 3.5.1.38, 6.3.5.5 | - | -
L-aspartate:L-glutamine amido-ligase (AMP-forming) | H2O + ATP + L-Aspartate + L-Glutamine → PPi + AMP + L-Glutamate + L-Asparagine | cytosol | 6.3.5.4 | - | -
L-Glutamine:D-fructose-6-phosphate aminotransferase (hexose | L-Glutamine + D-fructose-6-phosphate → L-Glutamate + D-Glucosamine phosphate | cytosol | 2.6.1.16 | - | -
L-Aspartate racemase | L-Aspartate ⇌ D-Aspartate | cytosol | 5.1.1.13 | - | -
L-Citrulline:L-aspartate ligase (AMP-forming) | ATP + L-Aspartate + Citrulline ⇌ PPi + AMP + L-Argininosuccinate | cytosol | 6.3.4.5 | - | -
N-(L-Argininosuccinate) arginie-lyase | L-Argininosuccinate → L-Arginine + Fumarate | cytosol | 4.3.2.1 | - | -